pairedModel_I3M17_Kbase.sbml_C1R06_Kbase (ashi198/FBA_analysis): Reactions with no subsystem (part 7 of 14)
Organism: an organism or community that the file does not name
1990 reactions.

883. R06064 (I3M17_Kbase.sbml_R_rxn04133_c0)
   H2O + 5 Hydroxyisourate → H plus + CO2 + Allantoin  (cytosol_0)
   Note: PROTEIN_ASSOCIATION:Unknown

884. ATP dIDP phosphotransferase (I3M17_Kbase.sbml_R_rxn02517_c0)
   ATP + dIDP ⇌ ADP + dITP  (cytosol_0)
   Note: PROTEIN_ASSOCIATION:I3M17.fsa_assembly.RAST.CDS.2529

885. 2 Deoxyinosine 5 triphosphate pyrophosphohydrolase (I3M17_Kbase.sbml_R_rxn02518_c0)
   H2O + dITP → PPi + 2 H plus + dIMP  (cytosol_0)
   Note: PROTEIN_ASSOCIATION:I3M17.fsa_assembly.RAST.CDS.4934

886. 4 Nitrophenyl phosphate phosphohydrolase (I3M17_Kbase.sbml_R_rxn02166_c0)
   H2O + 4 Nitrophenyl phosphate → Phosphate + PNP  (cytosol_0)
   Note: PROTEIN_ASSOCIATION:(I3M17.fsa_assembly.RAST.CDS.2189 or I3M17.fsa_assembly.RAST.CDS.3981 or I3M17.fsa_assembly.RAST.CDS.3332 or I3M17.fsa_assembly.RAST.CDS.1342 or I3M17.fsa_assembly.RAST.CDS.1338)

887. S dihydroorotate quinone oxidoreductase (I3M17_Kbase.sbml_R_rxn08335_c0)
   Ubiquinone 8 + S Dihydroorotate → Ubiquinol 8 + Orotate  (cytosol_0)
   Note: PROTEIN_ASSOCIATION:I3M17.fsa_assembly.RAST.CDS.3415

888. 3 hydroxyacyl acyl carrier protein dehydratase n C14 1 (I3M17_Kbase.sbml_R_rxn07977_c0)
   R 3 hydroxy cis myristol 7 eoyl acyl carrier protein ⇌ H2O + trans 3 cis 7 myristoleoyl acyl carrier protein  (cytosol_0)
   Note: PROTEIN_ASSOCIATION:(I3M17.fsa_assembly.RAST.CDS.1107 or I3M17.fsa_assembly.RAST.CDS.2049)

889. GTP 8 9 hydrolase (I3M17_Kbase.sbml_R_rxn00302_c0)
   H2O + GTP → Formamidopyrimidine nucleoside triphosphate  (cytosol_0)
   Note: PROTEIN_ASSOCIATION:(I3M17.fsa_assembly.RAST.CDS.2345 or I3M17.fsa_assembly.RAST.CDS.2104)

890. stearoyl lipoteichoic acid synthesis n24 linked glucose substituted (I3M17_Kbase.sbml_R_rxn10300_c0)
   24 UDP glucose + Stearoyllipoteichoic acid n24 linked unsubstituted ⇌ 24 UDP + Stearoyllipoteichoic acid n24 linked glucose substituted  (cytosol_0)
   Note: PROTEIN_ASSOCIATION:I3M17.fsa_assembly.RAST.CDS.2155

891. D mannose 6 phosphate 1 6 phosphomutase (I3M17_Kbase.sbml_R_rxn01329_c0)
   D mannose 6 phosphate ⇌ D Mannose1 phosphate  (cytosol_0)
   Note: PROTEIN_ASSOCIATION:I3M17.fsa_assembly.RAST.CDS.2220

892. GTP alpha D mannose 1 phosphate guanylyltransferase (I3M17_Kbase.sbml_R_rxn00641_c0)
   GTP + D Mannose1 phosphate → PPi + GDP mannose  (cytosol_0)
   Note: PROTEIN_ASSOCIATION:(I3M17.fsa_assembly.RAST.CDS.4853 or I3M17.fsa_assembly.RAST.CDS.564)

893. GDP D mannose 1 phosphate guanylyltransferase (I3M17_Kbase.sbml_R_rxn00640_c0)
   GDP + D Mannose1 phosphate → GDP mannose + Phosphate  (cytosol_0)
   Note: PROTEIN_ASSOCIATION:(I3M17.fsa_assembly.RAST.CDS.4853 or I3M17.fsa_assembly.RAST.CDS.564)

894. L lyxose aldose ketose isomerase (I3M17_Kbase.sbml_R_rxn01394_c0)
   L Lyxulose ⇌ L Lyxose  (cytosol_0)
   Note: PROTEIN_ASSOCIATION:I3M17.fsa_assembly.RAST.CDS.2456

895. fatty acid CoA ligase octadecenoate (I3M17_Kbase.sbml_R_rxn09448_c0)
   CoA + ATP + octadecenoate → PPi + AMP + Octadecenoyl CoA  (cytosol_0)
   Note: PROTEIN_ASSOCIATION:I3M17.fsa_assembly.RAST.CDS.1961

896. Fatty acid oxidation (I3M17_Kbase.sbml_R_rxn09467_c0)
   8 CoA + 8 NAD + 8 H2O + 7 O2 + Octadecenoyl CoA → 9 H plus + 9 Acetyl CoA + 8 NADH + 7 H2O2  (cytosol_0)
   Note: PROTEIN_ASSOCIATION:Unknown

897. ATP UDP phosphotransferase (I3M17_Kbase.sbml_R_rxn00117_c0)
   UDP + ATP ⇌ ADP + UTP  (cytosol_0)
   Note: PROTEIN_ASSOCIATION:I3M17.fsa_assembly.RAST.CDS.2529

898. Uridine triphosphate pyrophosphohydrolase (I3M17_Kbase.sbml_R_rxn00463_c0)
   H2O + UTP → PPi + 2 H plus + UMP  (cytosol_0)
   Note: PROTEIN_ASSOCIATION:I3M17.fsa_assembly.RAST.CDS.2218

899. UTP ammonia ligase ADP forming (I3M17_Kbase.sbml_R_rxn00410_c0)
   ATP + NH3 + UTP → 2 H plus + ADP + Phosphate + CTP  (cytosol_0)
   Note: PROTEIN_ASSOCIATION:I3M17.fsa_assembly.RAST.CDS.465

900. acyl coenzyme A ligase (I3M17_Kbase.sbml_R_rxn05736_c0)
   CoA + ATP + Myristic acid → PPi + H plus + AMP + Myristoyl CoA  (cytosol_0)
   Note: PROTEIN_ASSOCIATION:I3M17.fsa_assembly.RAST.CDS.1961

901. 4 phosphonooxythreonine NAD oxidoreductase (I3M17_Kbase.sbml_R_rxn11663_c0)
   NAD + 4 Phosphonooxy threonine → NADH + CO2 + 3 Amino 2 oxopropyl phosphate  (cytosol_0)
   Note: PROTEIN_ASSOCIATION:I3M17.fsa_assembly.RAST.CDS.2134

902. RXN0 5306c (I3M17_Kbase.sbml_R_rxn26307_c0)
   alpha L Rhamnose ⇌ beta L Rhamnose  (cytosol_0)
   Note: PROTEIN_ASSOCIATION:I3M17.fsa_assembly.RAST.CDS.4409

903. adenylyltransferase and sulfurtransferase MOCS3 (I3M17_Kbase.sbml_R_rxn21729_c0)
   PPi + Carboxyadenylated MPT synthases → ATP + MPT Synthases  (cytosol_0)
   Note: PROTEIN_ASSOCIATION:I3M17.fsa_assembly.RAST.CDS.4572

904. RXN 8243c (I3M17_Kbase.sbml_R_rxn24718_c0)
   H2O2 + 2 Oxo 6 aminocaproate → CO2 + H2O + 5 Aminopentanoate  (cytosol_0)
   Note: PROTEIN_ASSOCIATION:Unknown

905. ATP ThiS adenylyltransferase (I3M17_Kbase.sbml_R_rxn25839_c0)
   PPi + Adenylated ThiS Proteins → ATP + Thi S  (cytosol_0)
   Note: PROTEIN_ASSOCIATION:I3M17.fsa_assembly.RAST.CDS.1847

906. rxn42177 (I3M17_Kbase.sbml_R_rxn42177_c0)
   H2O + Cyanophycin ⇌ L Asp4 L Arg  (cytosol_0)
   Note: PROTEIN_ASSOCIATION:I3M17.fsa_assembly.RAST.CDS.876

907. enterobactin FeIII binding spontaneous (I3M17_Kbase.sbml_R_rxn08502_e0)
   fe3 + Enterobactin → Fe enterochlin  (extracellular space)
   Note: PROTEIN_ASSOCIATION:Unknown

908. D glycero beta D manno heptose 7 phosphate aldose ketose isomerase (I3M17_Kbase.sbml_R_rxn03917_c0)
   Sedoheptulose7 phosphate → D Glycero D manno heptose7 phosphate  (cytosol_0)
   Note: PROTEIN_ASSOCIATION:Unknown

909. ATP D glycero beta D manno heptose 7 phosphate 1 phosphotransferase (I3M17_Kbase.sbml_R_rxn03918_c0)
   ATP + D Glycero D manno heptose7 phosphate → H plus + ADP + D Glycero D manno heptose1 7 bisphosphate  (cytosol_0)
   Note: PROTEIN_ASSOCIATION:Unknown

910. D glycero beta D manno heptose 1 7 bisphosphate 7 phosphohydrolase (I3M17_Kbase.sbml_R_rxn03919_c0)
   H2O + D Glycero D manno heptose1 7 bisphosphate → Phosphate + D Glycero D manno heptose1 phosphate  (cytosol_0)
   Note: PROTEIN_ASSOCIATION:Unknown

911. ATP D glycero beta D manno heptose 1 phosphate adenylyltransferase (I3M17_Kbase.sbml_R_rxn03916_c0)
   ATP + D Glycero D manno heptose1 phosphate → PPi + ADP D glycero D manno heptose  (cytosol_0)
   Note: PROTEIN_ASSOCIATION:Unknown

912. ADP D glycero D manno heptose 6 epimerase (I3M17_Kbase.sbml_R_rxn03511_c0)
   ADP D glycero D manno heptose → ADP L glycero D manno heptose  (cytosol_0)
   Note: PROTEIN_ASSOCIATION:Unknown

913. alpha D Glucose 1 phosphate 1 6 phosphomutase (I3M17_Kbase.sbml_R_rxn00704_c0)
   D glucose 6 phosphate → Glucose 1 phosphate  (cytosol_0)
   Note: PROTEIN_ASSOCIATION:Unknown

914. trehalose 6 phosphate phosphate b D glucosyltransferase (I3M17_Kbase.sbml_R_rxn04020_c0)
   beta D Glucose 1 phosphate + D glucose 6 phosphate → Phosphate + Trehalose 6 phosphate  (cytosol_0)
   Note: PROTEIN_ASSOCIATION:Unknown

915. diacylglycerol kinase n C18 0 (I3M17_Kbase.sbml_R_rxn08299_c0)
   ATP + 1 2 Diacyl sn glycerol dioctadecanoyl → ADP + 1 2 dioctadecanoyl sn glycerol 3 phosphate  (cytosol_0)
   Note: PROTEIN_ASSOCIATION:Unknown

916. ATP pyridoxal 5 phosphotransferase (I3M17_Kbase.sbml_R_rxn00124_c0)
   ATP + Pyridoxal → H plus + ADP + Pyridoxal phosphate  (cytosol_0)
   Note: PROTEIN_ASSOCIATION:Unknown

917. ATP thiamine diphosphotransferase (I3M17_Kbase.sbml_R_rxn00440_c0)
   ATP + Thiamin → H plus + TPP + AMP  (cytosol_0)
   Note: PROTEIN_ASSOCIATION:Unknown

918. succinate dehyrdogenase (C1R06_Kbase.sbml_R_rxn10126_c0)
   FADH2 + Ubiquinone 8 → H plus + FAD + Ubiquinol 8  (cytosol_0)
   Note: PROTEIN_ASSOCIATION:(C1R06.fsa_assembly.RAST.CDS.2590 or C1R06.fsa_assembly.RAST.CDS.2591)

919. S Malate acceptor oxidoreductase (C1R06_Kbase.sbml_R_rxn00935_c0)
   H plus + FAD + L Malate ⇌ Oxaloacetate + FADH2  (cytosol_0)
   Note: PROTEIN_ASSOCIATION:C1R06.fsa_assembly.RAST.CDS.806

920. ATP oxaloacetate carboxy lyase transphosphorylatingphosphoenolpyruvate forming (C1R06_Kbase.sbml_R_rxn00247_c0)
   ATP + Oxaloacetate → ADP + CO2 + Phosphoenolpyruvate  (cytosol_0)
   Note: PROTEIN_ASSOCIATION:C1R06.fsa_assembly.RAST.CDS.3511

921. ATP pyruvate 2 O phosphotransferase (C1R06_Kbase.sbml_R_rxn00148_c0)
   H plus + ADP + Phosphoenolpyruvate → ATP + Pyruvate  (cytosol_0)
   Note: PROTEIN_ASSOCIATION:C1R06.fsa_assembly.RAST.CDS.3489

922. Pyruvate carbon dioxide ligase ADP forming (C1R06_Kbase.sbml_R_rxn00250_c0)
   ATP + Pyruvate + H2CO3 ⇌ H plus + ADP + Phosphate + Oxaloacetate  (cytosol_0)
   Note: PROTEIN_ASSOCIATION:(C1R06.fsa_assembly.RAST.CDS.3044 or C1R06.fsa_assembly.RAST.CDS.3043)

923. S malate NAD plus oxidoreductase (C1R06_Kbase.sbml_R_rxn00248_c0)
   L Malate + NAD ⇌ H plus + Oxaloacetate + NADH  (cytosol_0)
   Note: PROTEIN_ASSOCIATION:C1R06.fsa_assembly.RAST.CDS.3003

924. phosphate oxaloacetate carboxy lyase adding phosphatephosphoenolpyruvate forming (C1R06_Kbase.sbml_R_rxn00251_c0)
   H plus + Phosphate + Oxaloacetate ⇌ H2O + CO2 + Phosphoenolpyruvate  (cytosol_0)
   Note: PROTEIN_ASSOCIATION:C1R06.fsa_assembly.RAST.CDS.3928

925. 2 phospho D glycerate hydro lyase phosphoenolpyruvate forming (C1R06_Kbase.sbml_R_rxn00459_c0)
   2 Phospho D glycerate ⇌ H2O + Phosphoenolpyruvate  (cytosol_0)
   Note: PROTEIN_ASSOCIATION:C1R06.fsa_assembly.RAST.CDS.1111

926. phosphoenolpyruvate D arabinose 5 phosphate C 1 carboxyvinyltransferase phosphate hydrolysing 2 carboxy 2 oxoethyl forming (C1R06_Kbase.sbml_R_rxn02331_c0)
   H2O + Phosphoenolpyruvate + D Arabinose5 phosphate → Phosphate + 3 Deoxy D manno octulosonate8 phosphate  (cytosol_0)
   Note: PROTEIN_ASSOCIATION:C1R06.fsa_assembly.RAST.CDS.1659

927. 3 Deoxy D manno octulosonate 8 phosphate 8 phosphohydrolase (C1R06_Kbase.sbml_R_rxn02404_c0)
   H2O + 3 Deoxy D manno octulosonate8 phosphate → Phosphate + KDO  (cytosol_0)
   Note: PROTEIN_ASSOCIATION:C1R06.fsa_assembly.RAST.CDS.2418

928. CTP 3 deoxy D manno octulosonate cytidylyltransferase (C1R06_Kbase.sbml_R_rxn02405_c0)
   CTP + KDO → PPi + H plus + CMP KDO  (cytosol_0)
   Note: PROTEIN_ASSOCIATION:(C1R06.fsa_assembly.RAST.CDS.1220 or C1R06.fsa_assembly.RAST.CDS.1226 or C1R06.fsa_assembly.RAST.CDS.2877)

929. S 3 Hydroxybutanoyl CoA NADP plus oxidoreductase (C1R06_Kbase.sbml_R_rxn01452_c0)
   H plus + NADPH + Acetoacetyl CoA → NADP + S 3 Hydroxybutyryl CoA  (cytosol_0)
   Note: PROTEIN_ASSOCIATION:(C1R06.fsa_assembly.RAST.CDS.3897 or C1R06.fsa_assembly.RAST.CDS.2969)

930. S 3 Hydroxybutanoyl CoA hydro lyase (C1R06_Kbase.sbml_R_rxn02167_c0)
   S 3 Hydroxybutyryl CoA → H2O + Crotonyl CoA  (cytosol_0)
   Note: PROTEIN_ASSOCIATION:((C1R06.fsa_assembly.RAST.CDS.2971 or C1R06.fsa_assembly.RAST.CDS.246 or C1R06.fsa_assembly.RAST.CDS.309 or C1R06.fsa_assembly.RAST.CDS.3057 or C1R06.fsa_assembly.RAST.CDS.244 or C1R06.fsa_assembly.RAST.CDS.339 or C1R06.fsa_assembly.RAST.CDS.106 or C1R06.fsa_assembly.RAST.CDS.104 or C1R06.fsa_assembly.RAST.CDS.516 or C1R06.fsa_assembly.RAST.CDS.307) or (C1R06.fsa_assembly.RAST.CDS.814 or C1R06.fsa_assembly.RAST.CDS.2973))

931. Butanoyl CoA acceptor 2 3 oxidoreductase (C1R06_Kbase.sbml_R_rxn00868_c0)
   H plus + NADH + Crotonyl CoA → NAD + Butyryl CoA  (cytosol_0)
   Note: PROTEIN_ASSOCIATION:C1R06.fsa_assembly.RAST.CDS.808

932. butanoyl CoA acetyl CoA C butanoyltransferase (C1R06_Kbase.sbml_R_rxn00874_c0)
   Acetyl CoA + Butyryl CoA ⇌ CoA + 3 Oxohexanoyl CoA  (cytosol_0)
   Note: PROTEIN_ASSOCIATION:((C1R06.fsa_assembly.RAST.CDS.336 or C1R06.fsa_assembly.RAST.CDS.865 or C1R06.fsa_assembly.RAST.CDS.103 or C1R06.fsa_assembly.RAST.CDS.2569 or C1R06.fsa_assembly.RAST.CDS.3058) or (C1R06.fsa_assembly.RAST.CDS.2569 or C1R06.fsa_assembly.RAST.CDS.3058 or C1R06.fsa_assembly.RAST.CDS.1542 or C1R06.fsa_assembly.RAST.CDS.3199 or C1R06.fsa_assembly.RAST.CDS.336))

933. S hydroxyhexanoyl CoA NAD plus oxidoreductase (C1R06_Kbase.sbml_R_rxn03249_c0)
   NAD + S Hydroxyhexanoyl CoA ⇌ H plus + NADH + 3 Oxohexanoyl CoA  (cytosol_0)
   Note: PROTEIN_ASSOCIATION:((C1R06.fsa_assembly.RAST.CDS.244 or C1R06.fsa_assembly.RAST.CDS.3057 or C1R06.fsa_assembly.RAST.CDS.104) or C1R06.fsa_assembly.RAST.CDS.337)

934. oxalosuccinate carboxy lyase 2 oxoglutarate forming (C1R06_Kbase.sbml_R_rxn00199_c0)
   H plus + Oxalosuccinate → CO2 + 2 Oxoglutarate  (cytosol_0)
   Note: PROTEIN_ASSOCIATION:(C1R06.fsa_assembly.RAST.CDS.596 or C1R06.fsa_assembly.RAST.CDS.686)

935. R00621 (C1R06_Kbase.sbml_R_rxn00441_c0)
   H plus + TPP + 2 Oxoglutarate → CO2 + 3 Carboxy 1 hydroxypropyl ThPP  (cytosol_0)
   Note: PROTEIN_ASSOCIATION:C1R06.fsa_assembly.RAST.CDS.2594

936. R03316 (C1R06_Kbase.sbml_R_rxn02376_c0)
   Lipoamide + 3 Carboxy 1 hydroxypropyl ThPP ⇌ TPP + S Succinyldihydrolipoamide  (cytosol_0)
   Note: PROTEIN_ASSOCIATION:C1R06.fsa_assembly.RAST.CDS.2594

937. pyruvate thiamin diphosphate acetaldehydetransferase decarboxylating (C1R06_Kbase.sbml_R_rxn00011_c0)
   H plus + TPP + Pyruvate → CO2 + 2 Hydroxyethyl ThPP  (cytosol_0)
   Note: PROTEIN_ASSOCIATION:((C1R06.fsa_assembly.RAST.CDS.3248 and C1R06.fsa_assembly.RAST.CDS.3249) or C1R06.fsa_assembly.RAST.CDS.564)

938. R03270 (C1R06_Kbase.sbml_R_rxn02342_c0)
   Lipoamide + 2 Hydroxyethyl ThPP → TPP + S Acetyldihydrolipoamide  (cytosol_0)
   Note: PROTEIN_ASSOCIATION:C1R06.fsa_assembly.RAST.CDS.564

939. R07600 (C1R06_Kbase.sbml_R_rxn07431_c0)
   Lipoamide + 2 Methyl 1 hydroxypropyl TPP ⇌ TPP + S 2 Methylpropionyl dihydrolipoamide  (cytosol_0)
   Note: PROTEIN_ASSOCIATION:(C1R06.fsa_assembly.RAST.CDS.3915 and C1R06.fsa_assembly.RAST.CDS.3916)

940. R07603 (C1R06_Kbase.sbml_R_rxn07434_c0)
   H plus + TPP + 3MOP → CO2 + 2 Methyl 1 hydroxybutyl TPP  (cytosol_0)
   Note: PROTEIN_ASSOCIATION:(C1R06.fsa_assembly.RAST.CDS.3915 and C1R06.fsa_assembly.RAST.CDS.3916)

941. R07604 (C1R06_Kbase.sbml_R_rxn07435_c0)
   Lipoamide + 2 Methyl 1 hydroxybutyl TPP ⇌ TPP + S 2 Methylbutanoyl dihydrolipoamide E  (cytosol_0)
   Note: PROTEIN_ASSOCIATION:(C1R06.fsa_assembly.RAST.CDS.3915 and C1R06.fsa_assembly.RAST.CDS.3916)

942. R07602 (C1R06_Kbase.sbml_R_rxn07433_c0)
   Lipoamide + 3 Methyl 1 hydroxybutyl TPP ⇌ TPP + S 3 Methylbutanoyl dihydrolipoamide E  (cytosol_0)
   Note: PROTEIN_ASSOCIATION:(C1R06.fsa_assembly.RAST.CDS.3915 and C1R06.fsa_assembly.RAST.CDS.3916)

943. R07599 (C1R06_Kbase.sbml_R_rxn07430_c0)
   H plus + TPP + 3 Methyl 2 oxobutanoate → 2 Methyl 1 hydroxypropyl TPP + CO2  (cytosol_0)
   Note: PROTEIN_ASSOCIATION:(C1R06.fsa_assembly.RAST.CDS.3916 and C1R06.fsa_assembly.RAST.CDS.3915)

944. R07601 (C1R06_Kbase.sbml_R_rxn07432_c0)
   H plus + TPP + 4MOP → CO2 + 3 Methyl 1 hydroxybutyl TPP  (cytosol_0)
   Note: PROTEIN_ASSOCIATION:(C1R06.fsa_assembly.RAST.CDS.3916 and C1R06.fsa_assembly.RAST.CDS.3915)

945. S 2 Aceto 2 hydroxybutanoate pyruvate lyase carboxylating (C1R06_Kbase.sbml_R_rxn03194_c0)
   2 Hydroxyethyl ThPP + 2 Oxobutyrate ⇌ TPP + 2 Aceto 2 hydroxybutanoate  (cytosol_0)
   Note: PROTEIN_ASSOCIATION:(C1R06.fsa_assembly.RAST.CDS.3248 and C1R06.fsa_assembly.RAST.CDS.3249)

946. GramNegativeBiomass auto biomass (C1R06_Kbase.sbml_bio1)
   40.1102 ATP + 0.50987 Glycine + 0.00280616 GSH + 0.00280616 TPP + 0.179456 L Serine + 0.00280616 CoA + 0.00280616 UDP N acetylglucosamine + 35.5403 H2O + 0.219088 L Glutamate + 0.0761465 L Cysteine + 0.00280616 FAD + 0.0152841 dCTP + 0.00280616 NADP + 0.00280616 NAD + 0.00280616 ACP + DNA replication + 0.00280616 Ubiquinone 8 + 0.200831 L Aspartate + 0.135407 GTP + 0.00280616 Sulfate + 0.0841036 CTP + 0.00280616 10 Formyltetrahydrofolate + 0.0311453 Phosphatidylglycerol dioctadecanoyl + 0.0311453 Stearoylcardiolipin B subtilis + 0.00280616 Putrescine + 0.00280616 5 Methyltetrahydrofolate + 0.00280616 S Adenosyl L methionine + 0.154519 L Phenylalanine + 0.184355 L Proline + 0.00280616 Pyridoxal phosphate + 0.0311453 phosphatidylethanolamine dioctadecanoyl + 0.427934 L Alanine + 0.00280616 Menaquinone 8 + 0.00280616 2 Demethylmenaquinone 8 + 0.00280616 Ca2 plus + 0.00280616 Cu2 plus + 0.00280616 Tetrahydrofolate + 0.246697 L Arginine + 0.0908319 UTP + 0.375389 L Leucine + 0.016758 TTP + 0.219088 L Glutamine + 0.0152841 dGTP + 0.00280616 K plus + 0.120677 L Tyrosine + 0.127801 L Methionine + 0.00280616 Riboflavin + 0.00280616 FMN + 0.241799 L Isoleucine + 0.00280616 Zn2 plus + 0.016758 dATP + 0.211073 L Threonine + 0.00280616 fe3 + 0.0792636 L Histidine + RNA transcription + 0.352233 L Valine + 0.00280616 Spermidine + 0.285438 L Lysine + 0.00280616 BIOT + Protein biosynthesis + 0.0472019 L Tryptophan + 0.00280616 Heme + 0.00280616 Mg + 0.00280616 Fe2 plus + 0.00280616 Co2 plus + 0.00280616 Cl + 0.00280616 Calomide + 0.00280616 Siroheme + 0.0250106 Bactoprenyl diphosphate + 0.0250106 Peptidoglycan polymer n subunits + 0.200831 L Asparagine + 0.0250106 core oligosaccharide lipid A + 0.00280616 Mn2 plus → 0.484602 PPi + 40 H plus + 40 ADP + 39.9972 Phosphate + 0.00280616 apo ACP + 0.00280616 Cobinamide + 0.0250106 Peptidoglycan polymer n 1 subunits + 0.00280616 Dimethylbenzimidazole + Biomass  (cytosol_0)
   Note: PROTEIN_ASSOCIATION:
PROTEIN_CLASS:

947. NIRBD RXNc (C1R06_Kbase.sbml_R_rxn00568_c0)
   5 H plus + 3 NADH + Nitrite → 2 H2O + 3 NAD + NH3  (cytosol_0)
   Note: PROTEIN_ASSOCIATION:(C1R06.fsa_assembly.RAST.CDS.3297 and (C1R06.fsa_assembly.RAST.CDS.3295 or C1R06.fsa_assembly.RAST.CDS.3294) and C1R06.fsa_assembly.RAST.CDS.3296)

948. NADH dehydrogenase menaquinone 8 0 protons (C1R06_Kbase.sbml_R_rxn08971_c0)
   H plus + NADH + Menaquinone 8 → NAD + Menaquinol 8  (cytosol_0)
   Note: PROTEIN_ASSOCIATION:(C1R06.fsa_assembly.RAST.CDS.236 or C1R06.fsa_assembly.RAST.CDS.687)

949. fumarate reductase (C1R06_Kbase.sbml_R_rxn08527_c0)
   Fumarate + Menaquinol 8 ⇌ Succinate + Menaquinone 8  (cytosol_0)
   Note: PROTEIN_ASSOCIATION:(C1R06.fsa_assembly.RAST.CDS.2590 and C1R06.fsa_assembly.RAST.CDS.2591)

950. Succinate CoA ligase ADP forming (C1R06_Kbase.sbml_R_rxn00285_c0)
   ATP + CoA + Succinate ⇌ ADP + Phosphate + Succinyl CoA  (cytosol_0)
   Note: PROTEIN_ASSOCIATION:(C1R06.fsa_assembly.RAST.CDS.2597 and C1R06.fsa_assembly.RAST.CDS.2598)

951. succinyl CoA enzyme N6 dihydrolipoyllysine S succinyltransferase (C1R06_Kbase.sbml_R_rxn01872_c0)
   Dihydrolipoamide + Succinyl CoA ⇌ CoA + S Succinyldihydrolipoamide  (cytosol_0)
   Note: PROTEIN_ASSOCIATION:C1R06.fsa_assembly.RAST.CDS.2595

952. Succinyl CoA 3 oxoadipate CoA transferase (C1R06_Kbase.sbml_R_rxn02143_c0)
   5 H plus + Succinyl CoA + 3 Oxoadipate ⇌ Succinate + 3 Oxoadipyl CoA  (cytosol_0)
   Note: PROTEIN_ASSOCIATION:(C1R06.fsa_assembly.RAST.CDS.683 or C1R06.fsa_assembly.RAST.CDS.682)

953. fumarate reductase complex ie FRD involved in anaerobic respiration repressed in aerobic respiration (C1R06_Kbase.sbml_R_rxn09272_c0)
   Ubiquinone 8 + Succinate → Fumarate + Ubiquinol 8  (cytosol_0)
   Note: PROTEIN_ASSOCIATION:((C1R06.fsa_assembly.RAST.CDS.2590 and C1R06.fsa_assembly.RAST.CDS.2591) or C1R06.fsa_assembly.RAST.CDS.2593 or C1R06.fsa_assembly.RAST.CDS.2592 or C1R06.fsa_assembly.RAST.CDS.3097 or C1R06.fsa_assembly.RAST.CDS.3094)

954. S malate hydro lyase fumarate forming (C1R06_Kbase.sbml_R_rxn00799_c0)
   L Malate ⇌ Fumarate + H2O  (cytosol_0)
   Note: PROTEIN_ASSOCIATION:(C1R06.fsa_assembly.RAST.CDS.3860 or C1R06.fsa_assembly.RAST.CDS.2042 or C1R06.fsa_assembly.RAST.CDS.3092 or C1R06.fsa_assembly.RAST.CDS.3093)

955. N6 1 2 dicarboxyethylAMP AMP lyase fumarate forming (C1R06_Kbase.sbml_R_rxn00800_c0)
   Adenylosuccinate ⇌ Fumarate + AMP  (cytosol_0)
   Note: PROTEIN_ASSOCIATION:(C1R06.fsa_assembly.RAST.CDS.602 or C1R06.fsa_assembly.RAST.CDS.602)

956. 2 Nomega L argininosuccinate arginine lyase fumarate forming (C1R06_Kbase.sbml_R_rxn00802_c0)
   L Argininosuccinate ⇌ Fumarate + L Arginine  (cytosol_0)
   Note: PROTEIN_ASSOCIATION:C1R06.fsa_assembly.RAST.CDS.3522

957. fumarate reductase (C1R06_Kbase.sbml_R_rxn08528_c0)
   Fumarate + 2 Demethylmenaquinol 8 ⇌ Succinate + 2 Demethylmenaquinone 8  (cytosol_0)
   Note: PROTEIN_ASSOCIATION:(C1R06.fsa_assembly.RAST.CDS.2590 and C1R06.fsa_assembly.RAST.CDS.2591)

958. Succinate acceptor oxidoreductase (C1R06_Kbase.sbml_R_rxn00288_c0)
   H plus + FAD + Succinate → Fumarate + FADH2  (cytosol_0)
   Note: PROTEIN_ASSOCIATION:(C1R06.fsa_assembly.RAST.CDS.2590 or C1R06.fsa_assembly.RAST.CDS.2591)

959. 4 fumarylacetoacetate fumarylhydrolase (C1R06_Kbase.sbml_R_rxn00993_c0)
   H plus + Fumarate + Acetoacetate ⇌ H2O + Fumarylacetoacetate  (cytosol_0)
   Note: PROTEIN_ASSOCIATION:(C1R06.fsa_assembly.RAST.CDS.3064 or C1R06.fsa_assembly.RAST.CDS.384)

960. 1 5 Phosphoribosyl 5 amino 4 N succinocarboxamide imidazole AMP lyase (C1R06_Kbase.sbml_R_rxn03136_c0)
   SAICAR ⇌ H plus + Fumarate + AICAR  (cytosol_0)
   Note: PROTEIN_ASSOCIATION:C1R06.fsa_assembly.RAST.CDS.602

961. D glyceraldehyde 3 phosphate NAD plus oxidoreductase phosphorylating (C1R06_Kbase.sbml_R_rxn00781_c0)
   Phosphate + NAD + Glyceraldehyde3 phosphate ⇌ H plus + NADH + 1 3 Bisphospho D glycerate  (cytosol_0)
   Note: PROTEIN_ASSOCIATION:(C1R06.fsa_assembly.RAST.CDS.3028 or C1R06.fsa_assembly.RAST.CDS.2048)

962. acetaldehyde NAD plus oxidoreductase CoA acetylating (C1R06_Kbase.sbml_R_rxn00171_c0)
   CoA + NAD + Acetaldehyde ⇌ H plus + Acetyl CoA + NADH  (cytosol_0)
   Note: PROTEIN_ASSOCIATION:(C1R06.fsa_assembly.RAST.CDS.797 or (C1R06.fsa_assembly.RAST.CDS.767 or C1R06.fsa_assembly.RAST.CDS.228 or C1R06.fsa_assembly.RAST.CDS.2694 or C1R06.fsa_assembly.RAST.CDS.797 or C1R06.fsa_assembly.RAST.CDS.1796 or C1R06.fsa_assembly.RAST.CDS.271))

963. Acetate CoA ligase ADP forming (C1R06_Kbase.sbml_R_rxn00172_c0)
   ADP + Phosphate + Acetyl CoA → ATP + CoA + Acetate  (cytosol_0)
   Note: PROTEIN_ASSOCIATION:C1R06.fsa_assembly.RAST.CDS.308

964. Acetate CoA ligase AMP forming (C1R06_Kbase.sbml_R_rxn00175_c0)
   ATP + CoA + Acetate → PPi + H plus + Acetyl CoA + AMP  (cytosol_0)
   Note: PROTEIN_ASSOCIATION:(C1R06.fsa_assembly.RAST.CDS.2639 or (C1R06.fsa_assembly.RAST.CDS.1053 or C1R06.fsa_assembly.RAST.CDS.811))

965. Acetyl CoA acetyl CoA C acetyltransferase (C1R06_Kbase.sbml_R_rxn00178_c0)
   2 Acetyl CoA → CoA + Acetoacetyl CoA  (cytosol_0)
   Note: PROTEIN_ASSOCIATION:((C1R06.fsa_assembly.RAST.CDS.2569 or C1R06.fsa_assembly.RAST.CDS.3058 or C1R06.fsa_assembly.RAST.CDS.865 or C1R06.fsa_assembly.RAST.CDS.103 or C1R06.fsa_assembly.RAST.CDS.336) or (C1R06.fsa_assembly.RAST.CDS.3199 or C1R06.fsa_assembly.RAST.CDS.336 or C1R06.fsa_assembly.RAST.CDS.2569 or C1R06.fsa_assembly.RAST.CDS.1542 or C1R06.fsa_assembly.RAST.CDS.3058) or C1R06.fsa_assembly.RAST.CDS.243)

966. S 3 Hydroxybutanoyl CoA NAD plus oxidoreductase (C1R06_Kbase.sbml_R_rxn01451_c0)
   S 3 Hydroxybutyryl CoA + NAD ⇌ H plus + Acetoacetyl CoA + NADH  (cytosol_0)
   Note: PROTEIN_ASSOCIATION:((C1R06.fsa_assembly.RAST.CDS.3057 or C1R06.fsa_assembly.RAST.CDS.104 or C1R06.fsa_assembly.RAST.CDS.244) or C1R06.fsa_assembly.RAST.CDS.337 or (C1R06.fsa_assembly.RAST.CDS.3057 or C1R06.fsa_assembly.RAST.CDS.309 or C1R06.fsa_assembly.RAST.CDS.246 or C1R06.fsa_assembly.RAST.CDS.2971 or C1R06.fsa_assembly.RAST.CDS.307 or C1R06.fsa_assembly.RAST.CDS.104 or C1R06.fsa_assembly.RAST.CDS.516 or C1R06.fsa_assembly.RAST.CDS.106 or C1R06.fsa_assembly.RAST.CDS.339 or C1R06.fsa_assembly.RAST.CDS.244))

967. S Lactate NAD plus oxidoreductase (C1R06_Kbase.sbml_R_rxn00499_c0)
   NAD + L Lactate ⇌ H plus + Pyruvate + NADH  (cytosol_0)
   Note: PROTEIN_ASSOCIATION:C1R06.fsa_assembly.RAST.CDS.3812

968. ATP pyruvate water phosphotransferase (C1R06_Kbase.sbml_R_rxn00147_c0)
   ATP + H2O + Pyruvate → 3 H plus + Phosphate + AMP + Phosphoenolpyruvate  (cytosol_0)
   Note: PROTEIN_ASSOCIATION:C1R06.fsa_assembly.RAST.CDS.2943

969. dGTP pyruvate 2 O phosphotransferase (C1R06_Kbase.sbml_R_rxn01354_c0)
   Pyruvate + dGTP ⇌ H plus + Phosphoenolpyruvate + dGDP  (cytosol_0)
   Note: PROTEIN_ASSOCIATION:C1R06.fsa_assembly.RAST.CDS.3489

970. Phosphoenolpyruvate UDP N acetyl D glucosamine 1 carboxyvinyl transferase (C1R06_Kbase.sbml_R_rxn00461_c0)
   UDP N acetylglucosamine + Phosphoenolpyruvate → Phosphate + UDP N acetylglucosamine enolpyruvate  (cytosol_0)
   Note: PROTEIN_ASSOCIATION:C1R06.fsa_assembly.RAST.CDS.2409

971. UDP N acetylmuramate NADP plus oxidoreductase (C1R06_Kbase.sbml_R_rxn02285_c0)
   NADP + UDP MurNAc ⇌ H plus + NADPH + UDP N acetylglucosamine enolpyruvate  (cytosol_0)
   Note: PROTEIN_ASSOCIATION:C1R06.fsa_assembly.RAST.CDS.2879

972. ATP riboflavin 5 phosphotransferase (C1R06_Kbase.sbml_R_rxn00392_c0)
   ATP + Riboflavin ⇌ H plus + ADP + FMN  (cytosol_0)
   Note: PROTEIN_ASSOCIATION:C1R06.fsa_assembly.RAST.CDS.170

973. ATP FMN adenylyltransferase (C1R06_Kbase.sbml_R_rxn00122_c0)
   ATP + FMN → PPi + FAD  (cytosol_0)
   Note: PROTEIN_ASSOCIATION:C1R06.fsa_assembly.RAST.CDS.170

974. FMNH2 NADP plus oxidoreductase (C1R06_Kbase.sbml_R_rxn03975_c0)
   2 H plus + NADPH + FMN → NADP + FMNH2  (cytosol_0)
   Note: PROTEIN_ASSOCIATION:C1R06.fsa_assembly.RAST.CDS.3850

975. rxn46694 (C1R06_Kbase.sbml_R_rxn46694_c0)
   FMNH2 + DMAP ⇌ Phosphate + 3 3 4 5 tetramethyl 7 2S 3S 4R 2 3 4 trihydroxy 5 phosphonatooxypentyl 2 3 dihydro 1H 7H naphtho1 8 fgpteridine 9 118H 10H dione  (cytosol_0)
   Note: PROTEIN_ASSOCIATION:C1R06.fsa_assembly.RAST.CDS.2465

976. S 3 Hydroxytetradecanoyl CoA NAD plus oxidoreductase (C1R06_Kbase.sbml_R_rxn06777_c0)
   NAD + S 3 Hydroxytetradecanoyl CoA ⇌ H plus + NADH + 3 Oxotetradecanoyl CoA  (cytosol_0)
   Note: PROTEIN_ASSOCIATION:C1R06.fsa_assembly.RAST.CDS.337

977. ATP D tagatose 6 phosphate 1 phosphotransferase (C1R06_Kbase.sbml_R_rxn02314_c0)
   ATP + D Tagatose 6 phosphate ⇌ H plus + ADP + D Tagatose 1 6 biphosphate  (cytosol_0)
   Note: PROTEIN_ASSOCIATION:C1R06.fsa_assembly.RAST.CDS.1402

978. carbonate hydro lyase carbon dioxide forming (C1R06_Kbase.sbml_R_rxn00102_c0)
   H plus + H2CO3 ⇌ H2O + CO2  (cytosol_0)
   Note: PROTEIN_ASSOCIATION:(C1R06.fsa_assembly.RAST.CDS.3045 or C1R06.fsa_assembly.RAST.CDS.2011)

979. ethanol NAD plus oxidoreductase (C1R06_Kbase.sbml_R_rxn00543_c0)
   NAD + Ethanol ⇌ H plus + NADH + Acetaldehyde  (cytosol_0)
   Note: PROTEIN_ASSOCIATION:(C1R06.fsa_assembly.RAST.CDS.767 or C1R06.fsa_assembly.RAST.CDS.228 or C1R06.fsa_assembly.RAST.CDS.797 or C1R06.fsa_assembly.RAST.CDS.2694 or C1R06.fsa_assembly.RAST.CDS.271 or C1R06.fsa_assembly.RAST.CDS.1796)

980. dihydronicotinamide adenine dinucleotide coenzyme Q reductase (C1R06_Kbase.sbml_R_rxn08975_c0)
   H plus + NADH + Ubiquinone 8 → NAD + Ubiquinol 8  (cytosol_0)
   Note: PROTEIN_ASSOCIATION:((C1R06.fsa_assembly.RAST.CDS.236 or C1R06.fsa_assembly.RAST.CDS.687) or C1R06.fsa_assembly.RAST.CDS.3343)

981. ATP D ribose 5 phosphate diphosphotransferase (C1R06_Kbase.sbml_R_rxn00770_c0)
   ATP + ribose 5 phosphate ⇌ H plus + PRPP + AMP  (cytosol_0)
   Note: PROTEIN_ASSOCIATION:(C1R06.fsa_assembly.RAST.CDS.132 or C1R06.fsa_assembly.RAST.CDS.3848)

982. Isocitrate NADP plus oxidoreductase (C1R06_Kbase.sbml_R_rxn01387_c0)
   NADP + Isocitrate ⇌ H plus + NADPH + Oxalosuccinate  (cytosol_0)
   Note: PROTEIN_ASSOCIATION:(C1R06.fsa_assembly.RAST.CDS.686 or C1R06.fsa_assembly.RAST.CDS.596)

983. Nitrite reductase NADPH (C1R06_Kbase.sbml_R_rxn00569_c0)
   5 H plus + 3 NADPH + Nitrite → 2 H2O + 3 NADP + NH3  (cytosol_0)
   Note: PROTEIN_ASSOCIATION:((C1R06.fsa_assembly.RAST.CDS.3294 or C1R06.fsa_assembly.RAST.CDS.3295) or C1R06.fsa_assembly.RAST.CDS.3296)

984. D glyceraldehyde 3 phosphate NADP plus oxidoreductase phosphorylating (C1R06_Kbase.sbml_R_rxn00782_c0)
   H plus + NADPH + 1 3 Bisphospho D glycerate → Phosphate + NADP + Glyceraldehyde3 phosphate  (cytosol_0)
   Note: PROTEIN_ASSOCIATION:C1R06.fsa_assembly.RAST.CDS.2855

985. D glyceraldehyde 3 phosphate aldose ketose isomerase (C1R06_Kbase.sbml_R_rxn00747_c0)
   Glyceraldehyde3 phosphate ⇌ Glycerone phosphate  (cytosol_0)
   Note: PROTEIN_ASSOCIATION:C1R06.fsa_assembly.RAST.CDS.3182

986. Sedoheptulose 1 7 bisphosphate D glyceraldehyde 3 phosphate lyase (C1R06_Kbase.sbml_R_rxn01334_c0)
   Sedoheptulose 1 7 bisphosphate ⇌ Glycerone phosphate + D Erythrose4 phosphate  (cytosol_0)
   Note: PROTEIN_ASSOCIATION:C1R06.fsa_assembly.RAST.CDS.1960

987. D fructose 1 6 bisphosphate D glyceraldehyde 3 phosphate lyase glycerone phosphate forming (C1R06_Kbase.sbml_R_rxn00786_c0)
   D fructose 1 6 bisphosphate ⇌ Glycerone phosphate + Glyceraldehyde3 phosphate  (cytosol_0)
   Note: PROTEIN_ASSOCIATION:C1R06.fsa_assembly.RAST.CDS.1960

988. D Fructose 1 phosphate D glyceraldehyde 3 phosphate lyase (C1R06_Kbase.sbml_R_rxn01870_c0)
   D fructose 1 phosphate ⇌ Glycerone phosphate + D Glyceraldehyde  (cytosol_0)
   Note: PROTEIN_ASSOCIATION:C1R06.fsa_assembly.RAST.CDS.1960

989. glycerone phosphate iminosuccinate alkyltransferase cyclizing (C1R06_Kbase.sbml_R_rxn02988_c0)
   Glycerone phosphate + Iminoaspartate → Phosphate + 2 H2O + Quinolinate  (cytosol_0)
   Note: PROTEIN_ASSOCIATION:C1R06.fsa_assembly.RAST.CDS.2783

990. Nicotinate nucleotide pyrophosphate phosphoribosyltransferase carboxylating (C1R06_Kbase.sbml_R_rxn02402_c0)
   H plus + PRPP + Quinolinate → PPi + CO2 + Nicotinate ribonucleotide  (cytosol_0)
   Note: PROTEIN_ASSOCIATION:C1R06.fsa_assembly.RAST.CDS.1409

991. Nicotinate D ribonucleotide phosphohydrolase (C1R06_Kbase.sbml_R_rxn02400_c0)
   H2O + Nicotinate ribonucleotide → Phosphate + Nicotinate D ribonucleoside  (cytosol_0)
   Note: PROTEIN_ASSOCIATION:(C1R06.fsa_assembly.RAST.CDS.2798 or C1R06.fsa_assembly.RAST.CDS.1108 or (C1R06.fsa_assembly.RAST.CDS.1108 or C1R06.fsa_assembly.RAST.CDS.3512))

992. Nicotinamide D ribonucleotide amidohydrolase (C1R06_Kbase.sbml_R_rxn01669_c0)
   H2O + Nicotinamide ribonucleotide ⇌ NH3 + Nicotinate ribonucleotide  (cytosol_0)
   Note: PROTEIN_ASSOCIATION:C1R06.fsa_assembly.RAST.CDS.1099

993. ATP nicotinamide nucleotide adenylyltransferase (C1R06_Kbase.sbml_R_rxn02155_c0)
   ATP + Nicotinate ribonucleotide ⇌ PPi + Deamido NAD  (cytosol_0)
   Note: PROTEIN_ASSOCIATION:C1R06.fsa_assembly.RAST.CDS.3966

994. deamido NAD plus ammonia ligase AMP forming (C1R06_Kbase.sbml_R_rxn00138_c0)
   ATP + NH3 + Deamido NAD → PPi + 2 H plus + AMP + NAD  (cytosol_0)
   Note: PROTEIN_ASSOCIATION:C1R06.fsa_assembly.RAST.CDS.153

995. ATP NAD plus 2 phosphotransferase (C1R06_Kbase.sbml_R_rxn00077_c0)
   ATP + NAD ⇌ H plus + ADP + NADP  (cytosol_0)
   Note: PROTEIN_ASSOCIATION:C1R06.fsa_assembly.RAST.CDS.2756

996. 3 Hydroxy 2 methylpropanoate NAD plus oxidoreductase (C1R06_Kbase.sbml_R_rxn01480_c0)
   NAD + 3 Hydroxyisobutyrate ⇌ H plus + NADH + 3 Oxo 2 methylpropanoate  (cytosol_0)
   Note: PROTEIN_ASSOCIATION:(C1R06.fsa_assembly.RAST.CDS.812 or (C1R06.fsa_assembly.RAST.CDS.244 or C1R06.fsa_assembly.RAST.CDS.104 or C1R06.fsa_assembly.RAST.CDS.3057))

997. Dihydrolipoamide NAD plus oxidoreductase (C1R06_Kbase.sbml_R_rxn01241_c0)
   NAD + Dihydrolipoamide ⇌ H plus + Lipoamide + NADH  (cytosol_0)
   Note: PROTEIN_ASSOCIATION:C1R06.fsa_assembly.RAST.CDS.2596

998. Glycerol NAD plus oxidoreductase (C1R06_Kbase.sbml_R_rxn00763_c0)
   NAD + Glycerol ⇌ H plus + NADH + D Glyceraldehyde  (cytosol_0)
   Note: PROTEIN_ASSOCIATION:(C1R06.fsa_assembly.RAST.CDS.797 or C1R06.fsa_assembly.RAST.CDS.2694 or C1R06.fsa_assembly.RAST.CDS.767 or C1R06.fsa_assembly.RAST.CDS.228 or C1R06.fsa_assembly.RAST.CDS.271 or C1R06.fsa_assembly.RAST.CDS.1796)

999. Nitrogen NAD oxidoreductase N2O forming (C1R06_Kbase.sbml_R_rxn11937_c0)
   H plus + NADH + Nitrous oxide → H2O + NAD + N2  (cytosol_0)
   Note: PROTEIN_ASSOCIATION:C1R06.fsa_assembly.RAST.CDS.2296

1000. hydrogen sulfide NADP plus oxidoreductase (C1R06_Kbase.sbml_R_rxn00623_c0)
   3 H2O + 3 NADP + H2S ⇌ 3 H plus + 3 NADPH + Sulfite  (cytosol_0)
   Note: PROTEIN_ASSOCIATION:C1R06.fsa_assembly.RAST.CDS.1632

1001. protein dithiol NADP plus oxidoreductase (C1R06_Kbase.sbml_R_rxn06526_c0)
   NADP + Protein dithiol ⇌ H plus + NADPH + Protein disulfide  (cytosol_0)
   Note: PROTEIN_ASSOCIATION:C1R06.fsa_assembly.RAST.CDS.684

1002. Ferredoxin NADP plus oxidoreductase (C1R06_Kbase.sbml_R_rxn05937_c0)
   H plus + NADP + Reducedferredoxin → NADPH + Oxidizedferredoxin  (cytosol_0)
   Note: PROTEIN_ASSOCIATION:C1R06.fsa_assembly.RAST.CDS.3275

1003. L glutamate ferredoxin oxidoreductase transaminating (C1R06_Kbase.sbml_R_rxn12822_c0)
   2 L Glutamate + 2 Oxidizedferredoxin ⇌ 2 H plus + 2 Oxoglutarate + L Glutamine + 2 Reducedferredoxin  (cytosol_0)
   Note: PROTEIN_ASSOCIATION:C1R06.fsa_assembly.RAST.CDS.4124

1004. 5 Amino 2 oxopentanoate 2 oxoglutarate aminotransferase (C1R06_Kbase.sbml_R_rxn02320_c0)
   2 Oxoglutarate + L histidinol phosphate ⇌ L Glutamate + imidazole acetol phosphate  (cytosol_0)
   Note: PROTEIN_ASSOCIATION:(C1R06.fsa_assembly.RAST.CDS.744 and C1R06.fsa_assembly.RAST.CDS.1354)

1005. L glutamate L cysteine gamma ligase ADP forming (C1R06_Kbase.sbml_R_rxn00646_c0)
   ATP + L Glutamate + L Cysteine → H plus + gamma Glutamylcysteine + ADP + Phosphate  (cytosol_0)
   Note: PROTEIN_ASSOCIATION:C1R06.fsa_assembly.RAST.CDS.3488

1006. protoheme ferro lyase protoporphyrin forming (C1R06_Kbase.sbml_R_rxn00224_c0)
   Fe2 plus + Protoporphyrin ⇌ 2 H plus + Heme  (cytosol_0)
   Note: PROTEIN_ASSOCIATION:(C1R06.fsa_assembly.RAST.CDS.3926 or C1R06.fsa_assembly.RAST.CDS.2632)

1007. ATP CMP phosphotransferase (C1R06_Kbase.sbml_R_rxn00364_c0)
   H plus + ATP + CMP ⇌ ADP + CDP  (cytosol_0)
   Note: PROTEIN_ASSOCIATION:C1R06.fsa_assembly.RAST.CDS.1356

1008. ribonucleoside diphosphate reductase CDP glutaredoxin (C1R06_Kbase.sbml_R_rxn09233_c0)
   CDP + glutaredoxin reduced ⇌ H2O + dCDP + glutaredoxin oxidized  (cytosol_0)
   Note: PROTEIN_ASSOCIATION:C1R06.fsa_assembly.RAST.CDS.2792

1009. ATP dCDP phosphotransferase (C1R06_Kbase.sbml_R_rxn01673_c0)
   ATP + dCDP ⇌ ADP + dCTP  (cytosol_0)
   Note: PROTEIN_ASSOCIATION:C1R06.fsa_assembly.RAST.CDS.3613

1010. dCTP aminohydrolase (C1R06_Kbase.sbml_R_rxn01672_c0)
   H plus + H2O + dCTP → NH3 + dUTP  (cytosol_0)
   Note: PROTEIN_ASSOCIATION:C1R06.fsa_assembly.RAST.CDS.488

1011. ATP dUDP phosphotransferase (C1R06_Kbase.sbml_R_rxn01678_c0)
   ATP + dUDP ⇌ ADP + dUTP  (cytosol_0)
   Note: PROTEIN_ASSOCIATION:C1R06.fsa_assembly.RAST.CDS.3613

1012. ATP dCMP phosphotransferase (C1R06_Kbase.sbml_R_rxn01219_c0)
   H plus + ATP + dCMP ⇌ ADP + dCDP  (cytosol_0)
   Note: PROTEIN_ASSOCIATION:C1R06.fsa_assembly.RAST.CDS.1356

1013. ribonucleoside diphosphate reductase ADP glutaredoxin (C1R06_Kbase.sbml_R_rxn09231_c0)
   ADP + glutaredoxin reduced ⇌ H2O + dADP + glutaredoxin oxidized  (cytosol_0)
   Note: PROTEIN_ASSOCIATION:C1R06.fsa_assembly.RAST.CDS.2792

1014. Guanylate kinase (C1R06_Kbase.sbml_R_rxn09562_c0)
   H plus + GMP + dATP ⇌ GDP + dADP  (cytosol_0)
   Note: PROTEIN_ASSOCIATION:C1R06.fsa_assembly.RAST.CDS.3408

1015. ATP dAMP phosphotransferase (C1R06_Kbase.sbml_R_rxn01127_c0)
   H plus + ATP + dAMP ⇌ ADP + dADP  (cytosol_0)
   Note: PROTEIN_ASSOCIATION:C1R06.fsa_assembly.RAST.CDS.3927

1016. dATP pyruvate 2 O phosphotransferase (C1R06_Kbase.sbml_R_rxn00840_c0)
   Pyruvate + dATP ⇌ H plus + Phosphoenolpyruvate + dADP  (cytosol_0)
   Note: PROTEIN_ASSOCIATION:C1R06.fsa_assembly.RAST.CDS.3489

1017. Phosphoenolpyruvate 3 phosphoshikimate 5 O 1 carboxyvinyl transferase (C1R06_Kbase.sbml_R_rxn02476_c0)
   Phosphoenolpyruvate + 3 phosphoshikimate ⇌ Phosphate + 5 O 1 Carboxyvinyl 3 phosphoshikimate  (cytosol_0)
   Note: PROTEIN_ASSOCIATION:(C1R06.fsa_assembly.RAST.CDS.1355 or C1R06.fsa_assembly.RAST.CDS.1355)

1018. 5 O 1 Carboxyvinyl 3 phosphoshikimate phosphate lyase chorismate forming (C1R06_Kbase.sbml_R_rxn01255_c0)
   5 O 1 Carboxyvinyl 3 phosphoshikimate → Phosphate + Chorismate  (cytosol_0)
   Note: PROTEIN_ASSOCIATION:C1R06.fsa_assembly.RAST.CDS.738

1019. Chorismate pyruvate lyase amino accepting (C1R06_Kbase.sbml_R_rxn00727_c0)
   L Glutamine + Chorismate → H plus + Pyruvate + L Glutamate + Anthranilate  (cytosol_0)
   Note: PROTEIN_ASSOCIATION:(C1R06.fsa_assembly.RAST.CDS.1261 and C1R06.fsa_assembly.RAST.CDS.1275)

1020. L Alanine 2 oxoglutarate aminotransferase (C1R06_Kbase.sbml_R_rxn00191_c0)
   2 Oxoglutarate + L Alanine ⇌ Pyruvate + L Glutamate  (cytosol_0)
   Note: PROTEIN_ASSOCIATION:C1R06.fsa_assembly.RAST.CDS.2741

1021. UTP pyruvate 2 O phosphotransferase (C1R06_Kbase.sbml_R_rxn00460_c0)
   Pyruvate + UTP → H plus + UDP + Phosphoenolpyruvate  (cytosol_0)
   Note: PROTEIN_ASSOCIATION:C1R06.fsa_assembly.RAST.CDS.3489

1022. Phosphoenolpyruvate D erythrose 4 phosphate C 1 carboxyvinyltransferase phosphate hydrolysing 2 carboxy 2 oxoethyl forming (C1R06_Kbase.sbml_R_rxn01332_c0)
   H2O + Phosphoenolpyruvate + D Erythrose4 phosphate → Phosphate + DAHP  (cytosol_0)
   Note: PROTEIN_ASSOCIATION:(C1R06.fsa_assembly.RAST.CDS.685 and C1R06.fsa_assembly.RAST.CDS.3834)

1023. 2 Dehydro 3 deoxy D arabino heptonate 7 phosphate phosphate lyase cyclyzing (C1R06_Kbase.sbml_R_rxn02212_c0)
   DAHP → Phosphate + 5 Dehydroquinate  (cytosol_0)
   Note: PROTEIN_ASSOCIATION:C1R06.fsa_assembly.RAST.CDS.2006

1024. 3 Dehydroquinate hydro lyase (C1R06_Kbase.sbml_R_rxn02213_c0)
   5 Dehydroquinate → H2O + 3 Dehydroshikimate  (cytosol_0)
   Note: PROTEIN_ASSOCIATION:C1R06.fsa_assembly.RAST.CDS.3902

1025. Shikimate NADP plus 3 oxidoreductase (C1R06_Kbase.sbml_R_rxn01740_c0)
   NADP + Shikimate ⇌ H plus + NADPH + 3 Dehydroshikimate  (cytosol_0)
   Note: PROTEIN_ASSOCIATION:C1R06.fsa_assembly.RAST.CDS.2504

1026. S 3 Hydroxyhexadecanoyl CoA NAD plus oxidoreductase (C1R06_Kbase.sbml_R_rxn03239_c0)
   NAD + S 3 Hydroxyhexadecanoyl CoA ⇌ H plus + NADH + 3 Oxopalmitoyl CoA  (cytosol_0)
   Note: PROTEIN_ASSOCIATION:C1R06.fsa_assembly.RAST.CDS.337